Path2Models BMID000000140743: Carbon fixation pathways in prokaryotes
Organism: Cellulomonas flavigena (strain ATCC 482 / DSM 20109 / NCIB 8073 / NRS 134)
26 reactions and 54 genes.
The model assigns no subsystems; reactions are grouped by the KEGG pathway of their KEGG reaction, so a group may be only a fragment of its pathway. Arrows are two-way because the pipeline did not curate directions.

1. Succinate:CoA ligase (ADP-forming), EC 6.2.1.4, 6.2.1.5
   ADP + phosphate + succinyl-CoA(5-) <=> CoA + succinate(2-) + ATP  (intracellular)
   Genes: Cfla_2536 or Cfla_2537

2. Succinate:(acceptor) oxidoreductase, EC 1.3.5.1, 1.3.99.1
   H(+) + succinate(2-) + FAD <=> H(+) + FADH2 + fumarate(2-)  (intracellular)
   Genes: Cfla_1014 or Cfla_1015 or Cfla_1016 or Cfla_1017 or Cfla_1916 or Cfla_1917 or Cfla_1918

3. (S)-malate hydro-lyase (fumarate-forming), EC 4.2.1.2
   H2O + fumarate(2-) <=> (S)-malate  (intracellular)
   Genes: Cfla_0959 or MetaCyc_GHDJ_972_MONOMER

4. (S)-malate:NAD+ oxidoreductase, EC 1.1.1.299, 1.1.1.37, 1.1.1.38
   H(+) + NADH(2-) + oxaloacetate <=> NAD(+) + (S)-malate  (intracellular)
   Genes: Cfla_2522 or MetaCyc_GHDJ_2564_MONOMER

5. succinyl-CoA:malate CoA-transferase, EC 2.8.3.-
   succinyl-CoA(5-) + (S)-malate <=> (S)-malyl-CoA + succinate(2-)  (intracellular)
   Genes: Cfla_2536 or Cfla_2537

6. 5-methyltetrahydrofolate:NAD+ oxidoreductase, EC 1.5.1.20
   H(+) + NADH(2-) + (6R)-5,10-methylenetetrahydrofolate <=> 5-methyltetrahydrofolate(2-) + NAD(+)  (intracellular)
   Genes: Cfla_0106 or MetaCyc_GHDJ_109_MONOMER

7. isocitrate hydro-lyase (cis-aconitate-forming), EC 4.2.1.3
   H2O + cis-aconitate(3-) <=> isocitrate(3-)  (intracellular)
   Genes: Cfla_1712

8. Isocitrate:NADP+ oxidoreductase (decarboxylating), EC 1.1.1.42
   CO(2) + 2-oxoglutarate + NADPH <=> NADP(+) + isocitrate(3-)  (intracellular)
   Genes: Cfla_2528

9. 3-hydroxypropionate:NADP+ oxidoreductase, EC 1.1.1.-, 1.1.1.298
   H(+) + 3-oxopropanoate + NADPH <=> NADP(+) + 3-hydroxypropanoate  (intracellular)
   Genes: Cfla_2595

10. 5,10-methylenetetrahydrofolate:NADP+ oxidoreductase, EC 1.5.1.5
   (6R)-5,10-methylenetetrahydrofolate + NADP(+) <=> (6R)-5,10-methenyltetrahydrofolate + NADPH  (intracellular)
   Genes: Cfla_2500 or MetaCyc_GHDJ_2542_MONOMER

11. 5,10-Methenyltetrahydrofolate 5-hydrolase (decyclizing), EC 3.5.4.9, 6.3.4.3
   H2O + (6R)-5,10-methenyltetrahydrofolate <=> H(+) + 10-formyltetrahydrofolate(2-)  (intracellular)
   Genes: Cfla_2500 or MetaCyc_GHDJ_2542_MONOMER

12. Formate:tetrahydrofolate ligase (ADP-forming), EC 3.5.4.9, 6.3.4.3
   ATP + formate + (6S)-5,6,7,8-tetrahydrofolate <=> 10-formyltetrahydrofolate(2-) + ADP + phosphate  (intracellular)
   Genes: Cfla_2532 or Cfla_2533 or MetaCyc_GHDJ_2542_MONOMER

13. citrate hydro-lyase (cis-aconitate-forming), EC 4.2.1.3, 4.2.1.4
   H2O + cis-aconitate(3-) <=> citrate  (intracellular)
   Genes: Cfla_1712 or MetaCyc_GHDJ_1739_MONOMER

14. acetyl-CoA:oxaloacetate C-acetyltransferase [(pro-S)-carboxymethyl-forming, ADP-phosphorylating], EC 2.3.3.8, 4.1.3.6
   CoA + citrate + ATP <=> acetyl-CoA(4-) + oxaloacetate + ADP + phosphate  (intracellular)
   Genes: Cfla_0995

15. Acetate:CoA ligase (AMP-forming), EC 6.2.1.1
   diphosphate(3-) + AMP + acetyl-CoA(4-) <=> CoA + acetate + ATP  (intracellular)
   Genes: Cfla_1381 or Cfla_2810 or MetaCyc_GHDJ_1403_MONOMER or MetaCyc_GHDJ_2856_MONOMER

16. ATP:acetate phosphotransferase, EC 2.7.2.1, 2.7.2.15
   acetyl phosphate(2-) + ADP <=> acetate + ATP  (intracellular)
   Genes: Cfla_2578 or MetaCyc_GHDJ_2620_MONOMER

17. Acetyl-CoA:acetyl-CoA C-acetyltransferase, EC 2.3.1.16, 2.3.1.9
   CoA + acetoacetyl-CoA(4-) <=> 2 acetyl-CoA(4-)  (intracellular)
   Genes: Cfla_2937

18. acetyl-CoA:phosphate acetyltransferase, EC 2.3.1.8
   CoA + acetyl phosphate(2-) <=> acetyl-CoA(4-) + phosphate  (intracellular)
   Genes: Cfla_2577 or MetaCyc_GHDJ_2619_MONOMER

19. Acetyl-CoA:carbon-dioxide ligase (ADP-forming), EC 6.4.1.2
   H(+) + malonyl-CoA(5-) + ADP + phosphate <=> acetyl-CoA(4-) + ATP + bicarbonate  (intracellular)
   Genes: Cfla_1034

20. Propanoyl-CoA:carbon-dioxide ligase (ADP-forming), EC 6.4.1.3
   H(+) + (S)-methylmalonyl-CoA(5-) + ADP + phosphate <=> ATP + bicarbonate + propionyl-CoA(4-)  (intracellular)
   Genes: Cfla_1041

21. pyruvate:ferredoxin 2-oxidoreductase (CoA-acetylating), EC 1.2.7.-, 1.2.7.1
   H(+) + CO(2) + reduced ferredoxin + acetyl-CoA(4-) <=> CoA + oxidized ferredoxin + pyruvate  (intracellular)
   Genes: Cfla_1032 or Cfla_1337 or Cfla_1721 or Cfla_2100 or Cfla_2147 or Cfla_3380 or Cfla_3381 or Cfla_3382 or Cfla_3399

22. 2-oxoglutarate:ferredoxin oxidoreductase (decarboxylating), EC 1.2.7.3
   2 H(+) + CO(2) + 2 reduced ferredoxin + succinyl-CoA(5-) <=> CoA + 2 oxidized ferredoxin + 2-oxoglutarate  (intracellular)
   Genes: Cfla_1032 or Cfla_1219 or Cfla_1337 or Cfla_2100 or Cfla_2101

23. ATP:pyruvate,phosphate phosphotransferase, EC 2.7.9.1
   pyruvate + ATP + phosphate <=> H(+) + diphosphate(3-) + AMP + phosphoenolpyruvate  (intracellular)
   Genes: Cfla_2207 or MetaCyc_GHDJ_2245_MONOMER

24. phosphate:oxaloacetate carboxy-lyase (adding phosphate;phosphoenolpyruvate-forming), EC 4.1.1.31
   H(+) + oxaloacetate + phosphate <=> CO(2) + H2O + phosphoenolpyruvate  (intracellular)
   Genes: Cfla_2248 or Cfla_0476

25. ATP:pyruvate,water phosphotransferase, EC 2.7.9.2
   H2O + pyruvate + ATP <=> 2 H(+) + AMP + phosphoenolpyruvate + phosphate  (intracellular)
   Genes: Cfla_0459 or Cfla_1980 or MetaCyc_GHDJ_463_MONOMER

26. (S)-3-Hydroxybutanoyl-CoA hydro-lyase, EC 4.2.1.-, 4.2.1.116, 4.2.1.17, 4.2.1.55
   H2O + crotonoyl-CoA(4-) <=> (S)-3-hydroxybutanoyl-CoA(4-)  (intracellular)
   Genes: MetaCyc_GHDJ_1751_MONOMER